Cardiolipin Biosynthesis CL(18:0/22:5(7Z,10Z,13Z,16Z,19Z)/20:4(5Z,8Z,11Z,14Z)/18:1(9Z)) (SMP0651463)

Organism: Rattus norvegicus
Category: Metabolite Pathway / Metabolic

Description:
Cardiolipin (CL) is an important component of the inner mitochondrial membrane where it constitutes about 20% of the total lipid composition. It is essential for the optimal function of numerous enzymes that are involved in mitochondrial energy metabolism (Wikipedia). Cardiolipin biosynthesis occurs mainly in the mitochondria, but there also exists an alternative synthesis route for CDP-diacylglycerol that takes place in the endoplasmic reticulum. This second route may supplement this pathway. All membrane-localized enzymes are coloured dark green in the image. First, dihydroxyacetone phosphate (or glycerone phosphate) from glycolysis is used by the cytosolic enzyme glycerol-3-phosphate dehydrogenase [NAD(+)] to synthesize sn-glycerol 3-phosphate. Second, the mitochondrial outer membrane enzyme glycerol-3-phosphate acyltransferase esterifies an acyl-group to the sn-1 position of sn-glycerol 3-phosphate to form 1-acyl-sn-glycerol 3-phosphate (lysophosphatidic acid or LPA). Third, the enzyme 1-acyl-sn-glycerol-3-phosphate acyltransferase converts LPA into phosphatidic acid (PA or 1,2-diacyl-sn-glycerol 3-phosphate) by esterifying an acyl-group to the sn-2 position of the glycerol backbone. PA is then transferred to the inner mitochondrial membrane to continue cardiolipin synthesis. Fourth, magnesium-dependent phosphatidate cytidylyltransferase catalyzes the conversion of PA into CDP-diacylglycerol. Fifth, CDP-diacylglycerol--glycerol-3-phosphate 3-phosphatidyltransferase synthesizes phosphatidylglycerophosphate (PGP). Sixth, phosphatidylglycerophosphatase and protein-tyrosine phosphatase dephosphorylates PGP to form phosphatidylglycerol (PG). Last, cardiolipin synthase catalyzes the synthesis of cardiolipin by transferring a phosphatidyl group from a second CDP-diacylglycerol to PG. It requires a divalent metal cation cofactor.

References:
PMID 15057822, PMID 22673903, PMID 15489334, PMID 15632090